One subsystem of Generated by homology with MetaCyc database (JunGeng/Microbiota-D3), a genome-scale metabolic model of Veillonella sp. oral taxon 158 str. F0412: 3 reactions and 3 genes.

- ATP + dTDP → ADP + dTTP in the system. dTDP kinase (EC 2.7.4.6), encoded by WP_009351243.1 or WP_009352588.1.
- ATP + dCMP → ADP + dCDP in the system. dCMP kinase (EC 2.7.4.25, 2.7.4.14, 2.7.4.13), encoded by WP_009351508.1.
- ATP + dCDP → ADP + dCTP in the system. dCDP kinase (EC 2.7.4.6), encoded by WP_009351243.1 or WP_009352588.1.

Genes: WP_009351243.1, WP_009352588.1, WP_009351508.1

Subsystem: pyrimidine deoxyribonucleotide phosphorylation